One subsystem of 1408452.3 (emmamglass/ProbioticsAndWomensHealth), a genome-scale metabolic model of Mycobacterium genavense ATCC 51234: 18 reactions and 50 genes.
The model file names no subsystems; reactions are grouped by the subsystem or pathway that their identifiers have in BiGG, VMH, KEGG or MetaCyc, so a group may be only a fragment of its pathway.
Gene identifiers with a prefix, such as erf:FIU90_01750, appear to be sequence matches in KEGG and can belong to other species.

reaction | equation | compartment | EC | gene rule | PMID
(2S)-ethylmalonyl-CoA epimerase | Ethylmalonyl-CoA <-> (2R)-ethylmalonyl-CoA | cytosol | 5.1.99.1 | erf:FIU90_01750 or mfj:MFLOJ_50200 | -
(3R)-3-Hydroxybutanoyl-CoA hydro-lyase | (R)-3-Hydroxybutanoyl-CoA <-> H2O + Crotonyl-CoA | cytosol | 4.2.1.55 | hoe:IMCC20628_00104 or rbm:TEF_02605 or mxa:MXAN_3019 or iod:EJO50_08635 or dwd:DSCW_55620 | -
Formyltetrahydrofolate Hydrolase | 10-Formyltetrahydrofolate + H2O <-> Formate + H+ + Tetrahydrofolate | cytosol | 3.5.1.10 | mts:MTES_1825 | -
Nad+ Oxidoreductase | NAD + Formate -> NADH + CO2 | cytosol | 1.17.1.9, 1.2.1.2 | mfj:MFLOJ_30760 or rlu:RLEG12_29635 or mshg:MSG_00145 or mvq:MYVA_4223 or ali:AZOLI_0635 or acia:SE86_04150 or mrh:MycrhN_3750 or mshg:MSG_00146 or mshg:MSG_00144 or nml:Namu_5276 or msm:MSMEG_3521 | -
Aminomethyltransferase | Glycine + Tetrahydrofolate + NAD <-> 5-10-Methylenetetrahydrofolate + NADH + CO2 + NH3 | cytosol | 1.4.4.2, 1.8.1.4, 2.1.2.10 | mfj:MFLOJ_06450 or tep:TepRe1_0556 or ntp:CRH09_11370 or koc:AB185_22655 or bacq:DOE78_19980 or mfj:MFLOJ_27910 or aoe:Clos_1037 or fln:FLA_0615 or mfj:MFLOJ_06400 or mfj:MFLOJ_01070 or mmas:MYMAC_006077 | -
Oxalate Decarboxylase | Oxalate + H+ -> CO2 + Formate | cytosol | 4.1.1.2 | rpt:Rpal_1526 | -
Phosphoglycolate Phosphatase, Glyoxysomal | 2-Phosphoglycolate + H2O -> Phosphate + Glycolate | cytosol | 3.1.3.18 | cgy:CGLY_10085 or rah:Rahaq_0273 or mfj:MFLOJ_00680 | -
(S)-2-Hydroxy-Acid Oxidase | Glycolate + O2 -> H2O2 + Glyoxalate | cytosol | 1.1.3.15 | taq:TO73_1473 or mfj:MFLOJ_49190 | -
Glyoxylate Carboxy-Lyase (Dimerizing; Tartronate-Semialdehyde-Forming) | 2 Glyoxalate + H+ <-> Tartronate semialdehyde + CO2 | cytosol | 4.1.1.47 | mfj:MFLOJ_15360 | -
Hydroxypyruvate Aldose-Ketose-Isomerase | Hydroxypyruvate <-> Tartronate semialdehyde | cytosol | 5.3.1.22 | mfj:MFLOJ_15340 | -
(R)-Glycerate:NADP+ oxidoreductase | NADP + Glycerate <-> NADPH + H+ + Tartronate semialdehyde | cytosol | 1.1.1.60 | mfj:MFLOJ_15350 | -
2-Hydroxy-3-Oxopropionate Reductase | NAD + Glycerate <-> NADH + H+ + Tartronate semialdehyde | cytosol | 1.1.1.60 | mfj:MFLOJ_15350 | -
ICL | D-threo-Isocitric acid <-> Succinate + Glyoxalate | cytosol | 4.1.3.1 | mshg:MSG_02708 or mfj:MFLOJ_27860 or mfj:MFLOJ_05100 | -
Glycolate dehydrogenase (NAD) | NAD + Glycolate <-> NADH + Glyoxalate + H+ | cytosol | 1.1.1.26, 1.1.1.29, 1.1.99.14 | mfj:MFLOJ_30330 | -
rxn03440 | L-erythro-3-Methylmalyl-CoA <-> Mesaconyl-CoA + H2O | cytosol | 4.2.1.148 | cyy:CPC19_06535 | -
CAT | 2 H2O2 -> 2 H2O + O2 | cytosol | 1.11.1.21, 1.11.1.6 | mfj:MFLOJ_13440 or rsa:RSal33209_0845 or nfa:NFA_27070 or mfj:MFLOJ_39030 | -
Oxalate:CoA ligase (AMP-forming) | ATP + CoA + Oxalate -> PPi + AMP + H+ + Oxalyl-CoA | cytosol | 6.2.1.8 | shy:SHJG_1066 | -
Oxalyl-Coa Carboxy-Lyase (Formyl-Coa-Forming) | Oxalyl-CoA + H+ -> Formyl-CoA + CO2 | cytosol | 4.1.1.8 | mfj:MFLOJ_32610 | -

Genes: mfj:MFLOJ_06450, tep:TepRe1_0556, ntp:CRH09_11370, koc:AB185_22655, bacq:DOE78_19980, mfj:MFLOJ_27910, aoe:Clos_1037, fln:FLA_0615, mfj:MFLOJ_06400, mfj:MFLOJ_01070, mmas:MYMAC_006077, erf:FIU90_01750, mfj:MFLOJ_50200, hoe:IMCC20628_00104, rbm:TEF_02605, mxa:MXAN_3019, iod:EJO50_08635, dwd:DSCW_55620, mts:MTES_1825, rpt:Rpal_1526, mfj:MFLOJ_30760, rlu:RLEG12_29635, mshg:MSG_00145, mvq:MYVA_4223, ali:AZOLI_0635, acia:SE86_04150, mrh:MycrhN_3750, mshg:MSG_00146, mshg:MSG_00144, nml:Namu_5276, msm:MSMEG_3521, mfj:MFLOJ_15360, taq:TO73_1473, mfj:MFLOJ_49190, cgy:CGLY_10085, rah:Rahaq_0273, mfj:MFLOJ_00680, mshg:MSG_02708, mfj:MFLOJ_27860, mfj:MFLOJ_05100, mfj:MFLOJ_15340, mfj:MFLOJ_32610, cyy:CPC19_06535, mfj:MFLOJ_30330, mfj:MFLOJ_13440, rsa:RSal33209_0845, nfa:NFA_27070, mfj:MFLOJ_39030, shy:SHJG_1066, mfj:MFLOJ_15350

Subsystem: Glyoxylate and dicarboxylate metabolism